ABC transporters - Campylobacter jejuni subsp. jejuni MTVDSCj20
KEGG pathway cjv02010
Organism: Campylobacter jejuni subsp. jejuni MTVDSCj20 (Prokaryotes > Bacteria > Campylobacterota > Campylobacter)
The steps and any description are KEGG's general ones. This genome's genes are matched to them by orthology.
Class: Environmental Information Processing > Membrane transport

Interactions and regulation (reference wiring, genes placed by orthology)
  Orthophosphate is linked to the complex of pstB + pstA + pstC + pstS (relation type not given).
  Tungstate is linked to the complex of tupC + tupB + tupA (relation type not given).
  Capsular polysaccharide is linked to the complex of kpsM + kpsT + kpsE (relation type not given).
  L-Aspartate/L-Glutamate/L-Glutamine is linked to the complex of peb1a + MTVDSCj20_0915 [peb1B]/MTVDSCj20_0916 [peb1B] + pebC (relation type not given).
  Fe3+ is linked to the complex of cfbpC + cfbpB + cfbpA (relation type not given).
  Molybdate is linked to the complex of modC + modB + modA (relation type not given).
  Lipoprotein is linked to the complex of MTVDSCj20_1185 [lolD] + lolE (relation type not given).
  L-Arginine/L-Lysine/L-Histidine is linked to the complex of cjaC + MTVDSCj20_0898 [artQ] + glnQ (relation type not given).
  Lipopolysaccharide is linked to the complex of MTVDSCj20_0682 [lptB] + MTVDSCj20_0285 [lptG] + MTVDSCj20_0831 [lptF] (relation type not given).
  Maltose/Maltodextrin is linked to MTVDSCj20_1649 [msmX] (relation type not given).
  Galactose oligosaccharide/Cyclomaltodextrin/Maltodextrin is linked to MTVDSCj20_1649 [msmX] (relation type not given).
  L-Valine/L-Leucine/L-Isoleucine is linked to the complex of livF + livG + livM + livH + livK/livJ (relation type not given).
  Melibiose/Raffinose/Isomaltotriose is linked to MTVDSCj20_1649 [msmX] (relation type not given).
  Mannitol/D-Sorbitol is linked to MTVDSCj20_1649 [msmX] (relation type not given).
  D-Methionine is linked to the complex of MTVDSCj20_0783 [metN] + MTVDSCj20_0782 [metI] + MTVDSCj20_0779 [metQ] group (MTVDSCj20_0779 [metQ], MTVDSCj20_0780 [metQ], MTVDSCj20_0781 [metQ], MTVDSCj20_1205 [metQ]) (relation type not given).
  Sucrose/Maltose/alpha,alpha-Trehalose is linked to MTVDSCj20_1649 [msmX] (relation type not given).
  Cellobiose is linked to MTVDSCj20_1649 [msmX] (relation type not given).
  alpha-1,5-L-Arabinobiose/alpha-1,5-L-Arabinotriose/alpha-1,5-L-Arabinotetraose is linked to MTVDSCj20_1649 [msmX] (relation type not given).
  Chitobiose is linked to MTVDSCj20_1649 [msmX] (relation type not given).
  Phospholipid is linked to the complex of iamA + iamB + MTVDSCj20_1353 [mlaC] + MTVDSCj20_1609 [mlaD] (relation type not given).
  D-Glucose/D-Mannose is linked to MTVDSCj20_1649 [msmX] (relation type not given).
  Zinc cation is linked to the complex of znuC + znuB + znuA (relation type not given).

Genes
  tupA (MTVDSCj20_1500): tungsten ABC transporter, periplasmic tungstate-binding protein [K05772]
  tupB (MTVDSCj20_1499): tungsten ABC transporter, permease protein [K05773]
  tupC (MTVDSCj20_1498): tungsten ABC transporter, ATP-binding protein [K06857; EC 7.3.2.6]
  modA (MTVDSCj20_0276): molybdenum ABC transporter, periplasmic molybdate-binding protein [K02020]
  modB (MTVDSCj20_0274): molybdenum ABC transporter, permease protein [K02018]
  modC (MTVDSCj20_0273): molybdenum ABC transporter, ATP-binding protein [K02017; EC 7.3.2.5]
  cfbpA (MTVDSCj20_0172): iron(III) ABC transporter, periplasmic iron-binding protein [K02012]
  cfbpB (MTVDSCj20_0171): iron(III) ABC transporter, permease protein [K02011]
  cfbpC (MTVDSCj20_0170): iron(III) ABC transporter, ATP-binding protein [K02010; EC 7.2.2.7]
  MTVDSCj20_1649: sugar ABC transporter, ATP-binding protein [K10112; EC 7.5.2.-]
  MTVDSCj20_1353: transporter, toluene tolerance family [K07323]
  MTVDSCj20_1609: ABC transporter, periplasmic substrate-binding protein, putative IamC [K02067]
  iamB (MTVDSCj20_1607): ABC transporter, permease protein [K02066]
  iamA (MTVDSCj20_1608): ABC transporter, ATP-binding protein [K02065]
  pstS (MTVDSCj20_0633): phosphate ABC transporter, periplasmic phosphate-binding protein [K02040]
  pstC (MTVDSCj20_0634): phosphate ABC transporter, permease protein [K02037]
  pstA (MTVDSCj20_0635): phosphate ABC transporter, permease protein [K02038]
  pstB (MTVDSCj20_0636): phosphate ABC transporter, ATP-binding protein [K02036; EC 7.3.2.1]
  peb1a (MTVDSCj20_0917): amino-acid ABC transporter, periplasmic aspartate/glutamate-binding protein [K10039]
  MTVDSCj20_0915: amino acid ABC transporter, permease protein [K10040]
  MTVDSCj20_0916: amino acid ABC transporter, permease protein [K10040]
  pebC (MTVDSCj20_0918): amino-acid ABC transporter, ATP-binding protein [K10041; EC 7.4.2.1]
  cjaC (MTVDSCj20_0756): bacterial periplasmic substrate-binding protein [K23059]
  MTVDSCj20_0898: amino acid ABC transporter, permease protein [K17077]
  glnQ (MTVDSCj20_0899): GlnQ, probable glutamine transport ATP-binding protein [K23060; EC 7.4.2.1]
  livK (MTVDSCj20_1020): high-affinity branched-chain amino acid transporter, periplasmic Leu/Ile/Val-binding protein [K01999]
  livJ (MTVDSCj20_1021): high-affinity branched-chain amino acid transporter, periplasmic Leu/Ile/Val-binding protein [K01999]
  livH (MTVDSCj20_1019): high-affinity branched-chain amino acid transporter, permease protein [K01997]
  livM (MTVDSCj20_1018): high-affinity branched-chain amino acid transporter, permease protein [K01998]
  livG (MTVDSCj20_1017): high-affinity branched-chain amino acid transporter, ATP-binding protein [K01995]
  livF (MTVDSCj20_1016): high-affinity branched-chain amino acid transporter, ATP-binding protein [K01996]
  MTVDSCj20_0779: hypothetical protein, probable periplasmic protein [K02073]
  MTVDSCj20_0780: lipoprotein, NlpA family [K02073]
  MTVDSCj20_0781: lipoprotein, NlpA family [K02073]
  MTVDSCj20_1205: lipoprotein, NlpA family [K02073]
  MTVDSCj20_0782: ABC transporter, permease protein [K02072]
  MTVDSCj20_0783: DL-methionine ABC transporter, ATP-binding protein [K02071]
  znuA (MTVDSCj20_0140): zinc ABC transporter, periplasmic solute binding protein [K09815]
  znuB (MTVDSCj20_0138): zinc ABC transporter, membrane protein [K09816]
  znuC (MTVDSCj20_0139): zinc ABC transporter, ATP-binding protein [K09817; EC 7.2.2.20]
  kpsE (MTVDSCj20_1412): capsular polysaccharide export system, inner membrane protein [K10107]
  kpsM (MTVDSCj20_1414): capsular polysaccharide export system, inner membrane protein [K09688]
  kpsT (MTVDSCj20_1413): capsular polysaccharide export system, ATP-binding protein [K09689; EC 7.6.2.12]
  lolE (MTVDSCj20_0950): LolCDE ABC lipoprotein transporter, permease protein [K09808]
  MTVDSCj20_1185: ABC transporter, ATP-binding protein [K09810; EC 7.6.2.-]
  MTVDSCj20_0831: YjgP/YjgQ family permease, possible lipopolysaccharide transport protein [K07091]
  MTVDSCj20_0285: YjgP/YjgQ family permease, possible lipopolysaccharide transport protein [K11720]
  MTVDSCj20_0682: putative lipopolysaccharide ABC transporter, ATP-binding protein LptB [K06861; EC 7.5.2.5]
  ftsX (MTVDSCj20_1281): cell division protein FtsX [K09811]
  ftsE (MTVDSCj20_1282): cell division ATP-binding protein FtsE [K09812]
  msbA (MTVDSCj20_0812): lipid A export ATP-binding/permease protein [K11085; EC 7.5.2.6]
  macB (MTVDSCj20_0627): macrolide export ATP-binding/permease protein MacB [K05685; EC 7.6.2.-]
  MTVDSCj20_1545: multidrug ABC transporter, membrane component/ATP-binding component [K06159]
